Peptide metabolism in Bacillus subtilis subsp natto BEST195
Subsystem of AGORA2 Bacillus subtilis subsp natto BEST195, a genome-scale metabolic model of Bacillus subtilis subsp natto BEST195, version 2.01. It holds 18 reactions and 4 genes.

1. Hydrolysis of L-alanyl-L-aspartate, EC 3.4.11.23
   L-alanyl-L-aspartate + Water ⇌ L-alanine + L-aspartate  (cytosol)
   Genes: (BSNT_RS00845 or BSNT_RS04245) or BSNT_RS16400 or BSNT_RS12640

2. Hydrolysis of L-alanyl-L-glutamine, EC 3.4.11.23
   L-alanyl-L-glutamine + Water ⇌ L-alanine + L-glutamine  (cytosol)
   Genes: (BSNT_RS00845 or BSNT_RS04245) or BSNT_RS16400 or BSNT_RS12640

3. Hydrolysis of L-alanyl-L-glutamate, EC 3.4.11.23
   L-alanyl-L-glutamate + Water ⇌ L-alanine + L-glutamate  (cytosol)
   Genes: (BSNT_RS04245 or BSNT_RS00845) or BSNT_RS16400 or BSNT_RS12640

4. Hydrolysis of L-alanylglycine, EC 3.4.11.23
   L-alanylglycine + Water ⇌ L-alanine + Glycine  (cytosol)
   Genes: (BSNT_RS04245 or BSNT_RS00845) or BSNT_RS16400 or BSNT_RS12640

5. Hydrolysis of L-alanyl-L-histidine, EC 3.4.11.23
   L-alanyl-L-histidine + Water ⇌ L-alanine + L-histidine  (cytosol)
   Genes: (BSNT_RS04245 or BSNT_RS00845) or BSNT_RS16400 or BSNT_RS12640

6. Hydrolysis of L-alanyl-L-leucine, EC 3.4.11.23
   L-alanyl-L-leucine + Water ⇌ L-alanine + L-leucine  (cytosol)
   Genes: (BSNT_RS00845 or BSNT_RS04245) or BSNT_RS16400 or BSNT_RS12640

7. Hydrolysis of L-alanyl-L-threonine, EC 3.4.11.23
   L-alanyl-L-threonine + Water ⇌ L-alanine + L-threonine  (cytosol)
   Genes: (BSNT_RS04245 or BSNT_RS00845) or BSNT_RS16400 or BSNT_RS12640

8. Hydrolysis of L-methionyl-L-alanine, EC 3.4.11.23
   Water + L-methionyl-L-alanine ⇌ L-alanine + L-methionine  (cytosol)
   Genes: (BSNT_RS04245 or BSNT_RS00845) or BSNT_RS16400 or BSNT_RS12640

9. Hydrolysis of Glycyl-L-methionine, EC 3.4.11.23
   Glycyl-L-methionine + Water ⇌ Glycine + L-methionine  (cytosol)
   Genes: (BSNT_RS04245 or BSNT_RS00845) or BSNT_RS16400 or BSNT_RS12640

10. Hydrolysis of Glycyl-L-asparagine, EC 3.4.11.23
   Glycyl-L-asparagine + Water ⇌ L-asparagine + Glycine  (cytosol)
   Genes: (BSNT_RS04245 or BSNT_RS00845) or BSNT_RS16400 or BSNT_RS12640

11. Hydrolysis of Glycyl-L-aspartate, EC 3.4.11.23
   Glycyl-L-aspartate + Water ⇌ L-aspartate + Glycine  (cytosol)
   Genes: (BSNT_RS04245 or BSNT_RS00845) or BSNT_RS16400 or BSNT_RS12640

12. Hydrolysis of Glycyl-L-glutamine, EC 3.4.11.23
   Glycyl-L-glutamine + Water ⇌ L-glutamine + Glycine  (cytosol)
   Genes: (BSNT_RS00845 or BSNT_RS04245) or BSNT_RS16400 or BSNT_RS12640

13. Hydrolysis of Glycyl-L-glutamate, EC 3.4.11.23
   Glycyl-L-glutamate + Water ⇌ L-glutamate + Glycine  (cytosol)
   Genes: (BSNT_RS00845 or BSNT_RS04245) or BSNT_RS16400 or BSNT_RS12640

14. Hydrolysis of Glycylleucine, EC 3.4.11.2
   Glycylleucine + Water ⇌ Glycine + L-leucine  (cytosol)
   Genes: (BSNT_RS00845 or BSNT_RS04245) or BSNT_RS16400 or BSNT_RS12640

15. Hydrolysis of Glycylphenylalanine, EC 3.4.11.2
   Glycylphenylalanine + Water ⇌ Glycine + L-phenylalanine  (cytosol)
   Genes: (BSNT_RS04245 or BSNT_RS00845) or BSNT_RS16400 or BSNT_RS12640

16. Hydrolysis of Prolylglycine, EC 3.4.13.18
   Glycylproline + Water ⇌ Glycine + L-proline  (cytosol)
   Genes: (BSNT_RS00845 or BSNT_RS04245) or BSNT_RS16400 or BSNT_RS12640

17. Hydrolysis of Glycyl-L-tyrosine, EC 3.4.11.23
   Glycyl-L-tyrosine + Water ⇌ Glycine + L-tyrosine  (cytosol)
   Genes: (BSNT_RS04245 or BSNT_RS00845) or BSNT_RS16400 or BSNT_RS12640

18. Gly-Cys aminopeptidase
   Gly-Cys + Water → L-cysteine + Glycine  (cytosol)
   Genes: (BSNT_RS00845 or BSNT_RS04245) or BSNT_RS16400 or BSNT_RS12640

Genes: BSNT_RS00845, BSNT_RS04245, BSNT_RS16400, BSNT_RS12640